One subsystem of 364_or_mb1_mdr_rdr_dp_mb2_lib_bz_fix (JorgeAEP/JorgeEspejel_MasterThesis), a genome-scale metabolic model of an organism or community that the file does not name: 9 reactions and 13 genes.
The model file names no subsystems; reactions are grouped by the subsystem or pathway that their identifiers have in BiGG, VMH, KEGG or MetaCyc, so a group may be only a fragment of its pathway.

1. 3-hydroxyacyl-CoA dehydratase (3-hydroxyisobutyryl-CoA) (mitochondria), EC 4.2.1.17
   2-Methylprop-2-enoyl-CoA + H2O → (S)-3-Hydroxyisobutyryl-CoA  (cytosol)
   Genes: POLKBP_01358 or POLKBP_03757

2. 2 Methylprop 2 enoyl CoA  2 Methylbut 2 enoyl CoA, EC 4.2.1.17
   Trans-2-Methylbut-2-enoyl-CoA + H2O → (S)-3-Hydroxy-2-methylbutyryl-CoA  (cytosol)
   Genes: POLKBP_01358 or POLKBP_03756 or POLKBP_03757

3. 3 hydroxyacyl CoA dehydrogenase  2 Methylacetoacetyl CoA, EC 1.1.1.178, 1.1.1.35
   (S)-3-Hydroxy-2-methylbutyryl-CoA + NAD+ ⇌ 2-Methyl-3-acetoacetyl-CoA + H+ + NADH  (cytosol)
   Genes: POLKBP_01255 or POLKBP_03294

4. 2-Methylacetyl-CoA thiolase, EC 2.3.1.16, 2.3.1.9
   2-Methyl-3-acetoacetyl-CoA + CoA → Acetyl-CoA + Propanoyl-CoA  (cytosol)
   Genes: POLKBP_01254 or POLKBP_03590

5. Methylcrotonoyl-CoA carboxylase, EC 6.4.1.4
   3-Methylbut-2-enoyl-CoA + ATP + Bicarbonate → 3-Methylglutaconyl-CoA + ADP + H+ + Phosphate  (cytosol)
   Genes: POLKBP_03688 and POLKBP_03689

6. Methylglutaconyl-CoA hydratase, EC 4.2.1.18
   3-Methylglutaconyl-CoA + H2O ⇌ Hydroxymethylglutaryl CoA  (cytosol)
   Genes: POLKBP_01341

7. 2-oxoisovalerate dehydrogenase (acylating; 4-methyl-2-oxopentaoate), EC 1.2.1.25
   4-Methyl-2-oxopentanoate + CoA + NAD+ ⇌ CO2 + Isovaleryl-CoA + NADH  (cytosol)
   Genes: POLKBP_03170 or (POLKBP_03170 and POLKBP_03172) or (POLKBP_03169 and POLKBP_03170 and POLKBP_03172)

8. 2-oxoisovalerate dehydrogenase (acylating; 3-methyl-2-oxobutanoate), EC 1.2.1.25
   3-Methyl-2-oxobutanoate + CoA + NAD+ → CO2 + Isobutyryl-CoA + NADH  (cytosol)
   Genes: POLKBP_03170 or (POLKBP_03170 and POLKBP_03172) or (POLKBP_03169 and POLKBP_03170 and POLKBP_03172)

9. 2-oxoisovalerate dehydrogenase (acylating; 3-methyl-2-oxopentanoate), EC 1.2.1.25
   (S)-3-Methyl-2-oxopentanoate + CoA + NAD+ → 2-Methylbutanoyl-CoA + CO2 + NADH  (cytosol)
   Genes: POLKBP_03170 or (POLKBP_03170 and POLKBP_03172) or (POLKBP_03169 and POLKBP_03170 and POLKBP_03172)

Genes: POLKBP_01358, POLKBP_03757, POLKBP_03756, POLKBP_01255, POLKBP_03294, POLKBP_01254, POLKBP_03590, POLKBP_03688, POLKBP_03689, POLKBP_01341, POLKBP_03170, POLKBP_03172, POLKBP_03169

Subsystem: Valine, leucine and isoleucine degradation